Treponema_bryantii_NK4A124_[TrebryNK4A124_FD] (thh32/MiMiC2): seleno-amino acid biosynthesis (plants)
Organism: Treponema bryantii NK4A124
15 reactions and 7 genes.

reaction | equation | compartment | EC | gene rule | PMID
rxn00423_c0: acetyl-CoA:L-serine O-acetyltransferase | Acetyl-CoA + L-Serine => CoA + O-Acetyl-L-serine | cytosol | 2.3.1.30 | scaffold00004_222636_223391 | -
rxn00649_c0: O3-acetyl-L-serine:hydrogen-sulfide 2-amino-2-carboxyethyltransferase | O-Acetyl-L-serine + H2S => Acetate + L-Cysteine | cytosol | 2.5.1.47 | - | -
rxn02246_c0: O3-Acetyl-L-serine acetate-lyase (adding hydrogen sulfide) | O-Acetyl-L-serine + H2S2O3 <=> H+ + Acetate + S-sulfocysteine | cytosol | 2.5.1.48 | scaffold00004_261147_259885 or scaffold00008_64523_63450 | -
rxn09886_c0: cysteine synthase (Selenide) | O-Acetyl-L-serine + Selenide <=> H+ + Acetate + L-Selenocysteine | cytosol | 2.5.1.47 | - | -
rxn00566_c0: L-Cysteine hydrogen-sulfide-lyase (deaminating; pyruvate-forming) | H2O + L-Cysteine => H+ + Pyruvate + NH3 + H2S | cytosol | 4.4.1.1, 4.2.1.15 | scaffold00004_261144_259882 or scaffold00008_64523_63450 or scaffold00008_61038_59866 | -
rxn01735_c0: L-Cystine L-Cysteine-lyase (deaminating) | H2O + L-Cystine <=> Pyruvate + NH3 + Thiocysteine | cytosol | 4.4.1.1, 4.2.1.15 | scaffold00004_261144_259882 or scaffold00008_64523_63450 or scaffold00008_61038_59866 | -
rxn02571_c0: O3-Acetyl-L-serine acetate-lyase (adding hydrogen sulfide) | O-Acetyl-L-serine + Selenide => H+ + Acetate + Selenocysteine | cytosol | 2.5.1.47 | - | -
rxn05733_c0: O3-acetyl-L-serine:thiosulfate 2-amino-2-carboxyethyltransferase (reducing, L-cysteine-forming) | O-Acetyl-L-serine + H2S2O3 + trdrd => H+ + Acetate + L-Cysteine + Sulfite + trdox | cytosol | 2.5.1.49 | scaffold00004_261147_259885 or scaffold00008_64523_63450 | -
rxn00950_c0: Cystathionine L-homocysteine-lyase (deaminating) | H2O + Cystathionine => Pyruvate + NH3 + Homocysteine | cytosol | 4.4.1.13, 4.4.1.6, 4.4.1.8 | scaffold00008_61038_59866 | -
rxn03052_c0: 5-Methyltetrahydropteroyltri-L-glutamate:L-homocysteine S-methyltransferase | Homocysteine + 5-Methyltetrahydropteroyltri-L-glutamate => L-Methionine + Tetrahydropteroyltri-L-glutamate | cytosol | 2.1.1.14 | scaffold00012_89554_91122 | -
rxn16206_c0: 5-methyltetrahydropteroyltri-L-glutamate:L-selenohomocysteine Se-methyltransferase | 5-Methyltetrahydropteroyltri-L-glutamate + Selenohomocysteine <=> Tetrahydropteroyltri-L-glutamate + Selenomethionine | cytosol | 2.1.1.14 | scaffold00004_400_2943 or scaffold00012_89554_91122 | -
rxn03379_c0: Selenocystathionine L-homocysteine-lyase (deaminating) | H2O + Selenocystathionine => Pyruvate + NH3 + Selenohomocysteine | cytosol | 4.4.1.13, 4.4.1.6, 4.4.1.8 | scaffold00008_61038_59866 | -
rxn06282_c0: S-Alkyl-L-cysteine alkylthiol-lyase (deaminating) | H+ + H2O + S-Alkyl-L-cysteine => Pyruvate + NH3 + Alkyl thiol | cytosol | 4.4.1.13, 4.4.1.6, 4.4.1.8 | scaffold00008_61038_59866 | -
rxn06404_c0: RS-CH2-CH(NH3+)COO- thiol-lyase (deaminating) | H+ + H2O + S-Aryl-L-cysteine => Pyruvate + NH3 + RSH | cytosol | 4.4.1.13, 4.4.1.6, 4.4.1.8 | scaffold00008_61038_59866 | -
rxn15166_c0: L-cystathionine L-homocysteine-lyase (deaminating; pyruvate-forming) | H2O + (2R)-2-azaniumyl-4-{[(2R)-2-azaniumyl-2-carboxylatoethyl]sulfanyl}butanoate => Pyruvate + NH3 + Homocysteine | cytosol | 4.4.1.13, 4.4.1.6, 4.4.1.8 | scaffold00008_61038_59866 | -

Genes: scaffold00004_222636_223391, scaffold00004_261144_259882, scaffold00008_64523_63450, scaffold00008_61038_59866, scaffold00004_261147_259885, scaffold00012_89554_91122, scaffold00004_400_2943